Lysine degradation in Listeria seeligeri serovar 1/2b (strain ATCC 35967 / DSM 20751 / CIP 100100 / SLCC 3954)
Subsystem of Path2Models BMID000000141175, a genome-scale metabolic model of Listeria seeligeri serovar 1/2b (strain ATCC 35967 / DSM 20751 / CIP 100100 / SLCC 3954). It holds 4 reactions and 3 genes.
The model assigns no subsystems; reactions are grouped by the KEGG pathway of their KEGG reaction, so a group may be only a fragment of its pathway. Arrows are two-way because the pipeline did not curate directions.

- CoA + acetoacetyl-CoA(4-) <=> 2 acetyl-CoA(4-) in the intracellular. Acetyl-CoA:acetyl-CoA C-acetyltransferase (EC 2.3.1.16, 2.3.1.9), encoded by LSE_RS06625. KEGG R00238.
- a 2-oxocarboxylate + D-lysinium(1+) <=> a D-amino acid + 6-amino-2-oxohexanoic acid zwitterion in the intracellular. D-Lysine:2-oxocarboxylate aminotransferase (EC 2.6.1.21), encoded by dat. KEGG R02851.
- H(+) + L-lysinium(1+) <=> CO(2) + cadaverine in the intracellular. L-lysine carboxy-lyase (cadaverine-forming) (EC 4.1.1.18), encoded by MetaCyc_GI10_2683_MONOMER. KEGG R00462.
- H2O + crotonoyl-CoA(4-) <=> (S)-3-hydroxybutanoyl-CoA(4-) in the intracellular. (S)-3-Hydroxybutanoyl-CoA hydro-lyase (EC 4.2.1.-, 4.2.1.116, 4.2.1.17, 4.2.1.55), no gene assigned. KEGG R03026.

Genes: LSE_RS06625, dat, MetaCyc_GI10_2683_MONOMER